AGORA2 Pseudomonas stutzeri DSM 4166: Starch and sucrose metabolism
Organism: Pseudomonas stutzeri DSM 4166
15 reactions and 12 genes.
Reactions are grouped by the subsystem they have in other AGORA2 strains.

- 8 H2O + starch, structure 1 (1,6-{7[1,4-Glc], 4[1,4-Glc]}) -> 8 D-glucose + starch, structure 2 (1,6-{2[1,4-Glc], [1,4-Glc]}) in the periplasm. Alpha-Amylase, Extracellular (Strch1 -> Strch2), periplasmatic, no gene assigned.
- H2O + starch, structure 2 (1,6-{2[1,4-Glc], [1,4-Glc]}) -> D-glucose + Maltose in the periplasm. Oligo-1, 6-Glucosidase (Strch2 ->Strch3), Extracellular, periplasmatic, no gene assigned.
- cellobiose + H2O <-> 2 beta D-glucose in the cytoplasm. 1,4-beta-D-Glucan glucohydrolase, reversible (EC 3.2.1.21), encoded by g.3863.peg.2077.
- ADP alpha-D-glucoside(2-) -> ADP + Glycogen + H+ in the cytoplasm. glycogen synthase (ADPGlc) (EC 2.4.1.21), encoded by g.3863.peg.1413.
- Glycogen + phosphate -> D-Glucose 1-phosphate in the cytoplasm. glycogen phosphorylase, encoded by g.3863.peg.1095 or g.3863.peg.3592.
- H2O + Maltose 6-phosphate -> D-Glucose 6-phosphate + D-glucose in the cytoplasm. maltose-6-phosphate hydrolase (EC 3.2.1.122), no gene assigned.
- D-Glucose 6-phosphate + UDPglucose -> H+ + alpha,alpha-Trehalose 6-phosphate + UDP in the cytoplasm. alpha,alpha-trehalose-phosphate synthase (UDP-forming) (EC 2.4.1.15), encoded by g.3863.peg.2437.
- H2O + alpha,alpha-Trehalose 6-phosphate -> phosphate + Trehalose in the cytoplasm. trehalose-phosphatase (EC 3.1.3.12), encoded by g.3863.peg.2277.
- Trehalose <-> Maltose in the cytoplasm. maltose trehalose isomerase (EC 5.4.99.16), encoded by g.3863.peg.3508 or g.3863.peg.1787.
- Maltose + maltotriose -> D-glucose + Maltotetraose in the cytoplasm. Amylomaltase (maltotriose) (EC 2.4.1.25), encoded by g.3863.peg.1807.
- Maltose + Maltotetraose -> D-glucose + maltopentaose in the cytoplasm. Amylomaltase (maltotetraose) (EC 2.4.1.25), encoded by g.3863.peg.1807.
- Maltose + maltopentaose -> D-glucose + Maltohexaose in the cytoplasm. Amylomaltase (maltopentaose) (EC 2.4.1.25), encoded by g.3863.peg.1807.
- Maltose + Maltohexaose -> D-glucose + maltoheptaose in the cytoplasm. Amylomaltase (maltohexaose) (EC 2.4.1.25), encoded by g.3863.peg.1807.
- H2O + Maltose -> 2 D-glucose in the cytoplasm. Alpha-Glucosidase (EC 3.2.1.20), encoded by g.3863.peg.3053 or g.3863.peg.2926.
- H2O + Trehalose -> 2 D-glucose in the cytoplasm. Alpha, Alpha-Trehalase (EC 3.2.1.28), encoded by g.3863.peg.3938.